Pathway: Homologous recombination - Rhizobium sp. N1341
KEGG pathway rhn03440
Organism: Rhizobium sp. N1341 (Prokaryotes > Bacteria > Alphaproteobacteria > Rhizobium)
Genes are placed on KEGG's reference pathway by orthology. The organism may not use every step.
Class: Genetic Information Processing > Replication and repair

[Genes]
* recJ (AMJ98_CH01936): single-stranded-DNA-specific exonuclease [K07462; EC 3.1.-.-]
* ssb (AMJ98_CH02159): single-stranded DNA-binding protein Ssb [K03111]
* recF (AMJ98_CH00145): DNA replication and repair protein RecF [K03629]
* recO (AMJ98_CH01435): DNA repair protein RecO [K03584]
* recR (AMJ98_CH00126): recombination protein RecR [K06187]
* recA (AMJ98_CH02380): recombinase [K03553]
* polA (AMJ98_CH00157): DNA polymerase I [K02335; EC 2.7.7.7]
* ruvA (AMJ98_CH03698): holliday junction ATP-dependent DNA helicase RuvA [K03550]
* ruvB (AMJ98_CH03699): holliday junction ATP-dependent DNA helicase RuvB [K03551; EC 5.6.2.4]
* ruvC (AMJ98_CH03695): crossover junction endodeoxyribonuclease RuvC [K01159; EC 3.1.21.10]
* recG (AMJ98_CH02145): ATP-dependent DNA helicase RecG [K03655; EC 5.6.2.4]
* dnaE1 (AMJ98_CH01655): DNA polymerase III subunit alpha [K02337; EC 2.7.7.7]
* dnaN (AMJ98_CH00332): DNA polymerase III subunit beta [K02338; EC 2.7.7.7]
* dnaX (AMJ98_CH00129): DNA polymerase III subunit gamma/tau [K02343; EC 2.7.7.7]
* AMJ98_CH04353: DNA polymerase III delta subunit protein [K02340; EC 2.7.7.7]
* holB (AMJ98_CH02209): DNA polymerase III delta' subunit [K02341; EC 2.7.7.7]
* dnaQ (AMJ98_CH00005): DNA polymerase III subunit epsilon [K02342; EC 2.7.7.7]
* AMJ98_CH02998: exonuclease RNase T/DNA polymerase III protein [K02342; EC 2.7.7.7]
* AMJ98_PD00418: DNA polymerase III subunit epsilon protein [K02342; EC 2.7.7.7]
* AMJ98_CH01505: DNA polymerase III chi subunit HolC protein [K02339; EC 2.7.7.7]
* priA (AMJ98_CH04103): primosomal protein N' [K04066; EC 5.6.2.4]
